Xenobiotics metabolism in Escherichia coli DEC10B
Subsystem of AGORA2 Escherichia coli DEC10B, a genome-scale metabolic model of Escherichia coli DEC10B, version 2.01. It holds 35 reactions and 42 genes.

- 2-Aryl-2-methylmalonate + H+ <=> 2-Arylpropionate + CO2 in the cytosol. 2-Aryl-2-methylmalonate carboxy-lyase, encoded by WP_001283499.1 or BE88_RS18340.
- Aldophosphamide + H+ + NADH <=> Alcophosphamide + NAD+ in the cytosol. alcophosphamide:NAD+ oxidoreductase, encoded by BE88_RS26570 or BE88_RS03270 or WP_001345756.1 or BE88_RS10635 or BE88_RS12275 or BE88_RS29015 or WP_000737339.1.
- H2O + NAD+ + o-Formylbenzoic acid <=> 2 H+ + NADH + Phthalate in the cytosol. 2-carboxybenzaldehyde dehydrogenase, encoded by WP_000799956.1 or BE88_RS24165 or WP_001289165.1.
- Cyclohexylamine + H2O + O2 => Cyclohexanone + Hydrogen peroxide + Ammonium in the cytosol. Cyclohexylamine:oxygen oxidoreductase (deaminating), encoded by BE88_RS19625 or WP_001094499.1.
- (1-Hydroxycyclohexan-1-yl)acetyl-CoA <=> Acetyl-CoA + Cyclohexanone + H+ in the cytosol. (1-Hydroxycyclohexan-1-yl)acetyl-CoA cyclohexanone-lyase, encoded by WP_001013499.1 or BE88_RS03395.
- cis-3-Chloro-2-propene-1-ol + NAD+ <=> cis-3-Chloroallyl aldehyde + H+ + NADH in the cytosol. cis-3-Chloro-2-propene-1-ol:NAD+ oxidoreductase, encoded by WP_001345756.1 or BE88_RS10635 or BE88_RS03270 or BE88_RS12275 or BE88_RS26570 or BE88_RS29015 or WP_000737339.1.
- Cephalosporin C + H2O <=> Acetate + Deacetylcephalosporin C + H+ in the cytosol. Cephalosporin-C acetylhdrolase, encoded by WP_001296987.1.
- 3,4-Dichloroaniline + Malonyl-CoA <=> N-(3,4-Dichlorophenyl)-malonamate + CoA in the cytosol. Malonyl-CoA:3,4-dichloroaniline N-malonyltransferase, encoded by BE88_RS12200 or WP_000187896.1.
- Dichloromethane + H2O <=> 2 Hydrochloric Acid + formaldehyde in the cytosol. Dichloromethane chloride-lyase (chloride-hydrolysing), encoded by WP_000281681.1 or BE88_RS22455 or BE88_RS25315.
- formaldehyde + Mycothiol + NAD+ <=> H+ + NADH + S-Formylmycothiol in the cytosol. formaldehyde:NAD+ oxidoreductase (mycothiol-formylating), encoded by WP_000799956.1 or BE88_RS24165 or WP_001289165.1.
- 5,6-Dihydro-5-fluorouracil + H2O <=> alpha-Fluoro-beta-ureidopropionic acid + H+ in the cytosol. 5,6-dihydro-5-fluorouracil amidohydrolase, encoded by BE88_RS28420.
- 5-Deoxy-5-fluorocytidine + H2O + H+ <=> 5-Deoxy-5-fluorouridine + Ammonium in the cytosol. 5-deoxy-5-fluorocytidine aminohydrolase, encoded by BE88_RS04455.
- H2O + N-Formimino-L-aspartate <=> N-Formyl-L-aspartate + Ammonium in the cytosol. N-Formimino-L-aspartate iminohydrolase, encoded by BE88_RS29725 or BE88_RS04390.
- 5-Fluorodeoxyuridine + ATP <=> 5-Fluorodeoxyuridine monophosphate + ADP in the cytosol. ATP:5-fluorodeoxyuridine 5-phosphotransferase, encoded by WP_001173673.1.
- 5-Fluorouridine + ATP <=> 5-Fluorouridine monophosphate + ADP in the cytosol. ATP:5-fluorouridine 5-phosphotransferase, encoded by BE88_RS20900 or WP_000808376.1.
- 5-Fluorouracil + H+ + 5-Phospho-alpha-D-ribose 1-diphosphate <=> 5-Fluorouridine monophosphate + Diphosphate in the cytosol. 5-fluorouridine monophosphate:diphosphate phospho-alpha-D-ribosyl-transferase, encoded by WP_000334220.1 or BE88_RS17830.
- ATP + Guanidinoethyl methyl phosphate <=> ADP + H+ + N-Phosphoguanidinoethyl methyl phosphate in the cytosol. ATP:guanidinoethyyl-methyl-phosphate phosphotransferase, encoded by BE88_RS18960.
- 4-Hydroxybenzoylformate + H+ <=> 4-Hydroxybenzaldehyde (iJN746) + CO2 in the cytosol. 4-Hydroxybenzoylformate carboxy-lyase, encoded by BE88_RS14020.
- Chloral Hydrate + H+ + NADH => Trichloroethanol + H2O + NAD+ in the cytosol. Trichloroethanol:NAD+ Oxidoreductase (EC 1.1.1.1), encoded by WP_000737339.1 or BE88_RS26570 or BE88_RS03270 or WP_001345756.1 or BE88_RS12275 or BE88_RS10635 or BE88_RS29015.
- 2-Hydroxy-4-hydroxymethyl-benzaldehyde + H2O + NAD+ <=> 4-Hydroxymethylsalicylate + 2 H+ + NADH in the cytosol. 4-Hydroxymethylsalicylaldehyde: NAD+ Oxidoreductase, encoded by WP_000799956.1 or BE88_RS24165 or WP_001289165.1.
- 1-Hydroxy-2-naphthaldehyde + H2O + NAD+ <=> 1-Hydroxy-2-naphthoate + 2 H+ + NADH in the cytosol. 1-Hydroxy-2-naphthaldehyde: NAD+ Oxidoreductase, encoded by WP_001289165.1 or BE88_RS24165 or WP_000799956.1.
- 6-Oxo-2-hydroxycyclohexane-1-carboxyl-CoA + H2O <=> 3-Hydroxypimelyl-CoA + H+ in the cytosol. 2-hydroxy-6-oxocyclohexane-1-carbonyl-CoA hydrolase (decyclizing), encoded by BE88_RS03410 or BE88_RS16450 or WP_000419027.1.
- 4-Hydroxy-5-phenyltetrahydro-1,3-oxazin-2-one + NAD+ <=> 5-Phenyl-1,3-oxazinane-2,4-dione + H+ + NADH in the cytosol. 4-hydroxy-5-phenyltetrahydro-1,3-oxazin-2-one:NAD+ oxidoreductase, encoded by WP_000737339.1 or BE88_RS26570 or WP_001345756.1 or BE88_RS03270 or BE88_RS12275 or BE88_RS10635 or BE88_RS29015.
- 3-Isopropylbut-3-enoyl-CoA + H2O <=> 3-Isopropylbut-3-enoic acid + CoA + 2 H+ in the cytosol. 3-Isopropylbut-3-enoyl-CoA thioesterase, encoded by WP_000419027.1 or BE88_RS16450 or BE88_RS03410.
- 2-Oxocyclohexane-1-carbonyl-CoA + H2O <=> 2 H+ + Pimeloyl-CoA in the cytosol. 2-Ketocyclohexane-1-carboxyl-CoA Hydrolase, encoded by WP_000419027.1 or BE88_RS16450 or BE88_RS03410.
- ATP + Deoxy-5-methylcytidylate <=> 5-Methyldeoxycytidine diphosphate + ADP in the cytosol. ATP:5-methyldeoxycytidine-5-phosphate phosphotransferase, encoded by WP_000224573.1.
- H2O + 2-Hydroxy-3-methylbenzaldehyde + NAD+ <=> 3-Methylsalicylate + 2 H+ + NADH in the cytosol. 3-Methylsalicylaldehyde: NAD+ Oxidoreductase, encoded by WP_000799956.1 or BE88_RS24165 or WP_001289165.1.
- 1-Naphthaldehyde + H2O + NAD+ <=> alpha-Naphthoic acid + 2 H+ + NADH in the cytosol. 1-Naphthaldehyde: NAD+ Oxidoreductase, encoded by WP_001289165.1 or BE88_RS24165 or WP_000799956.1.
- 2-Naphthaldehyde + H2O + NAD+ <=> beta-Naphthoic acid + 2 H+ + NADH in the cytosol. 2-Naphthaldehyde: NAD+ Oxidoreductase, encoded by WP_000799956.1 or BE88_RS24165 or WP_001289165.1.
- H2O + Penicillin <=> H+ + Penicilloic acid in the cytosol. Penicillin hydrolase, encoded by BE88_RS28420.
- H2O + Penicillin G => Benzylpenicilloic acid + H+ in the cytosol. Penicillin G Hydrolase, encoded by BE88_RS28420.
- 2-Phenyl-1,3-propanediol monocarbamate + NAD+ <=> 3-Carbamoyl-2-phenylpropionaldehyde + H+ + NADH in the cytosol. 2-phenyl-1,3-propanediol monocarbamate:NAD+ oxidoreductase, encoded by WP_001345756.1 or BE88_RS03270 or BE88_RS12275 or BE88_RS10635 or BE88_RS26570 or BE88_RS29015 or WP_000737339.1.
- NAD+ + trans-3-Chloro-2-propene-1-ol <=> H+ + NADH + trans-3-Chloroallyl aldehyde in the cytosol. trans-3-Chloro-2-propene-1-ol:NAD+ oxidoreductase, encoded by BE88_RS29015 or BE88_RS10635 or WP_001345756.1 or BE88_RS03270 or BE88_RS12275 or BE88_RS26570 or WP_000737339.1.
- 6-Thioinosine 5-monophosphate + H2O + NAD+ <=> 6-Thioxanthine 5-monophosphate + H+ + NADH in the cytosol. 6-thioinosine 5-monophosphate:NAD+ oxidoreductase, encoded by WP_001299507.1.
- ATP + Viomycin <=> ADP + H+ + O-Phosphoviomycin in the cytosol. ATP:viomycin O-phosphotransferase, encoded by BE88_RS27525 or WP_000002907.1 or BE88_RS08215 or WP_000024297.1.